One subsystem of HOT1A3_Union_nogap_model_SEED_model (wosnat/HOT1A3-model), a genome-scale metabolic model of an organism or community that the file does not name: 12 reactions and 19 genes.
The model file names no subsystems; reactions are grouped by the subsystem or pathway that their identifiers have in BiGG, VMH, KEGG or MetaCyc, so a group may be only a fragment of its pathway.

reaction | equation | compartment | EC | gene rule | PMID
Glutaconyl-1-CoA carboxy-lyase | Glutaconyl-1-CoA -> CO2 + Crotonyl-CoA | cytosol_0 | 4.1.1.70, 7.2.4.e | ACZ81_RS05430 | -
4 hydroxy 4 methyl 2 oxoglutarate pyruvate lyase pyruvate forming | Parapyruvate <-> 2 Pyruvate | cytosol_0 | 4.1.3.17 | ACZ81_RS18075 | -
4 carboxy 4 hydroxy 2 oxoadipate oxaloacetate lyase pyruvate forming | 4-Carboxy-4-hydroxy-2-oxoadipate <-> Pyruvate + Oxaloacetate | cytosol_0 | 4.1.3.17 | ACZ81_RS18075 | -
rxn07630 | 4-Oxalomesaconate <-> 4-Carboxy-2-hydroxyhexa-2,4-dienedioate | cytosol_0 | 5.3.3.10 | ACZ81_RS10285 | -
dicarboxylate enoyl-coa hydratase (c7:0) | H2O + 6-Carboxyhex-2-enoyl-CoA <-> 3-Hydroxypimelyl-CoA | cytosol_0 | 4.2.1.- | ACZ81_RS00075 | -
3-hydroxypimeloyl-CoA:NAD+ oxidoreductase | NAD + 3-Hydroxypimelyl-CoA <-> NADH + H+ + 3-Ketopimelyl-CoA | cytosol_0 | 1.1.1.259 | ACZ81_RS08650 or ACZ81_RS06160 or ACZ81_RS02650 | -
dicarboxylate 3oxoacyl-coa thiolase (c7:0) | CoA + 3-Ketopimelyl-CoA <-> Acetyl-CoA + Glutaryl-CoA | cytosol_0 | 2.3.1.- | ACZ81_RS06155 or ACZ81_RS02645 or ACZ81_RS05590 or ACZ81_RS13925 or ACZ81_RS05380 or ACZ81_RS13790 or ACZ81_RS04785 or ACZ81_RS10455 | -
rxn03871 | H2O + 2-Oxocyclohexane-1-carbonyl-CoA <-> 2 H+ + Pimeloyl-CoA | cytosol_0 | 3.1.2.- | ACZ81_RS16350 | -
rxn03879 | H2O + Cyclohex-1-ene-1-carboxyl-CoA <-> 2-Hydroxycyclohexane-1-carboxyl-CoA | cytosol_0 | 4.2.1.- | ACZ81_RS00075 | -
4-Carboxymuconolactone carboxy-lyase | H+ + 4-Carboxymuconolactone -> CO2 + 3-oxoadipate-enol-lactone | cytosol_0 | 4.1.1.44 | ACZ81_RS06900 | -
4-Carboxymethylbut-3-en-4-olide enol-lactonohydrolase | H2O + 3-oxoadipate-enol-lactone -> H+ + 3-Oxoadipate | cytosol_0 | 3.1.1.24 | ACZ81_RS18750 or ACZ81_RS01215 | -
rxn03442 | Parapyruvate <-> H2O + 4-Methylene-2-oxoglutarate | cytosol_0 | 4.2.1.- | ACZ81_RS00075 | -

Genes: ACZ81_RS05430, ACZ81_RS18075, ACZ81_RS10285, ACZ81_RS08650, ACZ81_RS06160, ACZ81_RS02650, ACZ81_RS00075, ACZ81_RS16350, ACZ81_RS06900, ACZ81_RS06155, ACZ81_RS02645, ACZ81_RS05590, ACZ81_RS13925, ACZ81_RS05380, ACZ81_RS13790, ACZ81_RS04785, ACZ81_RS10455, ACZ81_RS18750, ACZ81_RS01215

Subsystem: Benzoate degradation